One subsystem of 47715.587 (emmamglass/ProbioticsAndWomensHealth), a genome-scale metabolic model of Lacticaseibacillus rhamnosus: 14 reactions and 12 genes.
The model file names no subsystems; reactions are grouped by the subsystem or pathway that their identifiers have in BiGG, VMH, KEGG or MetaCyc, so a group may be only a fragment of its pathway.
The model names genes by KEGG entries, such as lrh:LGG_00722. These are probably homologs, not this organism's own genes.

1. 5-Formyltetrahydrofolate Cyclo-Ligase, EC 6.3.3.2
   5-Formyltetrahydrofolate + ATP → ADP + Phosphate + 5-10-Methenyltetrahydrofolate  (cytosol)
   Genes: lrh:LGG_00722 or lki:LKI_09915 or lpil:LIP_0154 or rum:CK1_06990

2. N2-Formyl-N1-(5-phospho-D-ribosyl)glycinamide formyltransferase, EC 2.1.2.2
   Tetrahydrofolate + N-Formyl-GAR + 2 H+ ⇌ 5-10-Methenyltetrahydrofolate + GAR + H2O  (cytosol)
   Genes: lrl:LC705_01787

3. Methenyltetrahydrofolate Cyclohydrolase, EC 3.5.4.9
   H+ + 10-Formyltetrahydrofolate ⇌ H2O + 5-10-Methenyltetrahydrofolate  (cytosol)
   Genes: lrh:LGG_01683

4. Methylenetetrahydrofolate Dehydrogenase (Nadp+), EC 1.5.1.5
   NADPH + 5-10-Methenyltetrahydrofolate ⇌ NADP + 5-10-Methylenetetrahydrofolate  (cytosol)
   Genes: lrh:LGG_01683

5. 5-Methyltetrahydrofolate:Nad+ Oxidoreductase, EC 1.5.1.20
   5-10-Methylenetetrahydrofolate + NADH + H+ ⇌ 5-Methyltetrahydrofolate + NAD  (cytosol)
   Genes: bbar:RHAL1_02630 or lro:LOCK900_0542

6. 5,10-methylenetetrahydrofolate reductase (FADH)-(NADP), EC 1.5.1.20
   NADPH + H+ + 5-10-Methylenetetrahydrofolate ⇌ NADP + 5-Methyltetrahydrofolate  (cytosol)
   Genes: bbar:RHAL1_02630 or lro:LOCK900_0542

7. 5,6,7,8-Tetrahydrofolate:Nadp+ Oxidoreductase, EC 1.5.1.3
   Folate + 2 NADPH + 2 H+ ⇌ 2 NADP + Tetrahydrofolate  (cytosol)
   Genes: lro:LOCK900_1369

8. 5,6,7,8-tetrahydrofolate:NADP+ oxidoreductase, EC 1.5.1.3
   NADP + Tetrahydrofolate ⇌ NADPH + H+ + Dihydrofolate  (cytosol)
   Genes: lro:LOCK900_1369

9. Dihydrofolate:NAD+ oxidoreductase, EC 1.5.1.3
   NAD + Dihydrofolate ⇌ NADH + H+ + Folate  (cytosol)
   Genes: lro:LOCK900_1369

10. 5,6,7,8-Tetrahydrofolate:NAD+ oxidoreductase, EC 1.5.1.3
   2 NAD + Tetrahydrofolate ⇌ 2 NADH + 2 H+ + Folate  (cytosol)
   Genes: lro:LOCK900_1369

11. Dihydrofolate:NADP+ oxidoreductase, EC 1.5.1.3
   NADP + Dihydrofolate ⇌ NADPH + H+ + Folate  (cytosol)
   Genes: lro:LOCK900_1369

12. 5,6,7,8-Tetrahydrofolate:NAD+ oxidoreductase, EC 1.5.1.3
   NADH + H+ + Dihydrofolate ⇌ NAD + Tetrahydrofolate  (cytosol)
   Genes: lro:LOCK900_1369

13. 10-Formyltetrahydrofolate:L-methionyl-tRNA N-formyltransferase, EC 2.1.2.9
   L-Methionyl-tRNA + 10-Formyltetrahydrofolate ⇌ N-Formylmethionyl-tRNA + H+ + Tetrahydrofolate  (cytosol)
   Genes: eat:EAT1b_2867 or lrh:LGG_01670

14. Formate--Tetrahydrofolate Ligase, EC 6.3.4.3
   ATP + Formate + Tetrahydrofolate ⇌ ADP + Phosphate + 10-Formyltetrahydrofolate  (cytosol)
   Genes: lra:LRHK_1465

Subsystem: One carbon pool by folate